Pathway: Metabolic pathways - Ruminococcus lactaris (part 1 of 4)
KEGG pathway rlr01100
Organism: Ruminococcus lactaris (Prokaryotes > Bacteria > Clostridia > Mediterraneibacter)
Derived from the reference map by orthology, which does not show that the pathway is active here.
Class: Pathway map

## Valine/isoleucine biosynthesis, pyruvate => valine / 2-oxobutanoate => isoleucine (module M00019, complete in this genome)
(1) Pyruvate <=> (S)-2-Acetolactate. (S)-2-Acetolactate + CO2 <=> 2 Pyruvate (R00226, EC 2.2.1.6). Catalysed by acetolactate synthase I/II/III large subunit: ilvB (NQ541_05050), ilvB (NQ541_09060); acetolactate synthase I/III small subunit: ilvN (NQ541_06885), ilvN (NQ541_09055).
(2) (S)-2-Acetolactate <=> 3-Hydroxy-3-methyl-2-oxobutanoic acid (R05071, EC 1.1.1.86). Catalysed by ketol-acid reductoisomerase: ilvC (NQ541_06880).
(3) 3-Hydroxy-3-methyl-2-oxobutanoic acid => (R)-2,3-Dihydroxy-3-methylbutanoate. (R)-2,3-Dihydroxy-3-methylbutanoate + NADP+ <=> 3-Hydroxy-3-methyl-2-oxobutanoic acid + NADPH + H+ (R04440, EC 1.1.1.86). Catalysed by ketol-acid reductoisomerase: ilvC.
* Alternative to steps 2-3: (S)-2-Acetolactate => (R)-2,3-Dihydroxy-3-methylbutanoate. (R)-2,3-Dihydroxy-3-methylbutanoate + NADP+ <=> (S)-2-Acetolactate + NADPH + H+ (R04439, EC 1.1.1.86). Catalysed by ketol-acid reductoisomerase: ilvC.
(4) (R)-2,3-Dihydroxy-3-methylbutanoate <=> 3-Methyl-2-oxobutanoic acid. (R)-2,3-Dihydroxy-3-methylbutanoate <=> 3-Methyl-2-oxobutanoic acid + H2O (R04441, EC 4.2.1.9). Catalysed by dihydroxy-acid dehydratase: ilvD (NQ541_05045).
(5) 3-Methyl-2-oxobutanoic acid <=> L-Valine. L-Valine + 2-Oxoglutarate <=> 3-Methyl-2-oxobutanoic acid + L-Glutamate (R01214, EC 2.6.1.42). Catalysed by branched-chain amino acid aminotransferase: NQ541_01290.
(6) New starting compound: 2-Oxobutanoate <=> (S)-2-Aceto-2-hydroxybutanoate. Pyruvate + 2-Oxobutanoate <=> (S)-2-Aceto-2-hydroxybutanoate + CO2 (R08648, EC 2.2.1.6). Catalysed by acetolactate synthase I/II/III large subunit: ilvB; acetolactate synthase I/III small subunit: ilvN.
(7) (S)-2-Aceto-2-hydroxybutanoate <=> (R)-3-Hydroxy-3-methyl-2-oxopentanoate (R05069, EC 1.1.1.86). Catalysed by ketol-acid reductoisomerase: ilvC.
(8) (R)-3-Hydroxy-3-methyl-2-oxopentanoate => (R)-2,3-Dihydroxy-3-methylpentanoate. (R)-2,3-Dihydroxy-3-methylpentanoate + NADP+ <=> (R)-3-Hydroxy-3-methyl-2-oxopentanoate + NADPH + H+ (R05068, EC 1.1.1.86). Catalysed by ketol-acid reductoisomerase: ilvC.
(9) (R)-2,3-Dihydroxy-3-methylpentanoate <=> (S)-3-Methyl-2-oxopentanoic acid. (R)-2,3-Dihydroxy-3-methylpentanoate <=> (S)-3-Methyl-2-oxopentanoic acid + H2O (R05070, EC 4.2.1.9). Catalysed by dihydroxy-acid dehydratase: ilvD.
(10) (S)-3-Methyl-2-oxopentanoic acid <=> L-Isoleucine. L-Isoleucine + 2-Oxoglutarate <=> (S)-3-Methyl-2-oxopentanoic acid + L-Glutamate (R02199, EC 2.6.1.42). Catalysed by branched-chain amino acid aminotransferase: NQ541_01290.

## Glycolysis (Embden-Meyerhof pathway), glucose => pyruvate (module M00001, complete in this genome)
(1) alpha-D-Glucose <=> alpha-D-Glucose 6-phosphate. ATP + alpha-D-Glucose <=> ADP + alpha-D-Glucose 6-phosphate (R01786, EC 2.7.1.2). Catalysed by glucokinase: NQ541_08205.
(2) alpha-D-Glucose 6-phosphate <=> D-Fructose 6-phosphate (R13199, EC 5.3.1.9). Catalysed by glucose-6-phosphate isomerase: NQ541_00355.
(3) D-Fructose 6-phosphate <=> D-Fructose 1,6-bisphosphate. ATP + D-Fructose 6-phosphate <=> ADP + D-Fructose 1,6-bisphosphate (R00756, EC 2.7.1.11). Catalysed by 6-phosphofructokinase 1: pfkA (NQ541_10985), pfkA (NQ541_11260); ATP-dependent phosphofructokinase / diphosphate-dependent phosphofructokinase: NQ541_00145, NQ541_03060.
(4) D-Fructose 1,6-bisphosphate <=> Glycerone phosphate + D-Glyceraldehyde 3-phosphate (R01068, EC 4.1.2.13). Catalysed by fructose-bisphosphate aldolase, class II: fba (NQ541_01340).
(5) Glycerone phosphate <=> D-Glyceraldehyde 3-phosphate. D-Glyceraldehyde 3-phosphate <=> Glycerone phosphate (R01015, EC 5.3.1.1). Catalysed by triosephosphate isomerase (TIM): tpiA (NQ541_07235).
(6) D-Glyceraldehyde 3-phosphate <=> 3-Phospho-D-glyceroyl phosphate. D-Glyceraldehyde 3-phosphate + Orthophosphate + NAD+ <=> 3-Phospho-D-glyceroyl phosphate + NADH + H+ (R01061, EC 1.2.1.12). Catalysed by glyceraldehyde 3-phosphate dehydrogenase (phosphorylating): gap (NQ541_07245).
(7) 3-Phospho-D-glyceroyl phosphate <=> 3-Phospho-D-glycerate. ATP + 3-Phospho-D-glycerate <=> ADP + 3-Phospho-D-glyceroyl phosphate (R01512, EC 2.7.2.3). Catalysed by phosphoglycerate kinase: NQ541_07240.
(8) 3-Phospho-D-glycerate <=> 2-Phospho-D-glycerate. 2-Phospho-D-glycerate <=> 3-Phospho-D-glycerate (R01518, EC 5.4.2.12). Catalysed by 2,3-bisphosphoglycerate-independent phosphoglycerate mutase: gpmI (NQ541_07195).
(9) 2-Phospho-D-glycerate <=> Phosphoenolpyruvate. 2-Phospho-D-glycerate <=> Phosphoenolpyruvate + H2O (R00658, EC 4.2.1.11). Catalysed by enolase 1/2/3: eno (NQ541_04255).
(10) Phosphoenolpyruvate <=> Pyruvate. ATP + Pyruvate <=> ADP + Phosphoenolpyruvate (R00200, EC 2.7.1.40). Catalysed by pyruvate kinase: pyk (NQ541_03925).

## Methionine biosynthesis, aspartate => homoserine => methionine (module M00017, complete in this genome)
(1) L-Aspartate <=> 4-Phospho-L-aspartate. ATP + L-Aspartate <=> ADP + 4-Phospho-L-aspartate (R00480, EC 2.7.2.4). Catalysed by aspartate kinase: NQ541_05490.
(2) 4-Phospho-L-aspartate <=> L-Aspartate 4-semialdehyde. L-Aspartate 4-semialdehyde + Orthophosphate + NADP+ <=> 4-Phospho-L-aspartate + NADPH + H+ (R02291, EC 1.2.1.11). Catalysed by aspartate-semialdehyde dehydrogenase: asd (NQ541_03565).
(3) L-Aspartate 4-semialdehyde <=> L-Homoserine. L-Homoserine + NAD+ <=> L-Aspartate 4-semialdehyde + NADH + H+ (R01773, EC 1.1.1.3). Catalysed by homoserine dehydrogenase: NQ541_08130, NQ541_09095. Alternatively: L-Homoserine + NADP+ <=> L-Aspartate 4-semialdehyde + NADPH + H+ (R01775, EC 1.1.1.3). Catalysed by homoserine dehydrogenase: NQ541_08130, NQ541_09095.
(4) L-Homoserine <=> O-Succinyl-L-homoserine. Succinyl-CoA + L-Homoserine <=> CoA + O-Succinyl-L-homoserine (R01777, EC 2.3.1.46). Catalysed by homoserine O-succinyltransferase/O-acetyltransferase: metA (NQ541_04670).
(5) O-Succinyl-L-homoserine <=> L-Cystathionine. O-Succinyl-L-homoserine + L-Cysteine <=> L-Cystathionine + Succinate (R03260, EC 2.5.1.48). Catalysed by cystathionine gamma-synthase: NQ541_11795.
(6) From the product of step 3: L-Homoserine <=> O-Phospho-L-homoserine. ATP + L-Homoserine <=> ADP + O-Phospho-L-homoserine (R01771, EC 2.7.1.39). Catalysed by phosphoserine / homoserine phosphotransferase: thrH (NQ541_11030).
(7) O-Phospho-L-homoserine <=> L-Cystathionine. Reaction R13363. No gene is listed for this step.
(8) L-Cystathionine <=> L-Homocysteine. L-Cystathionine + H2O <=> L-Homocysteine + Ammonia + Pyruvate (R01286, EC 4.4.1.13). Catalysed by cysteine-S-conjugate beta-lyase: NQ541_11790.
(9) L-Homocysteine <=> L-Methionine. 5-Methyltetrahydrofolate + L-Homocysteine <=> Tetrahydrofolate + L-Methionine (R00946, EC 2.1.1.13). Catalysed by 5-methyltetrahydrofolate--homocysteine methyltransferase: NQ541_05190. Alternatively: 5-Methyltetrahydropteroyltri-L-glutamate + L-Homocysteine <=> Tetrahydropteroyltri-L-glutamate + L-Methionine (R04405, EC 2.1.1.14). Catalysed by 5-methyltetrahydropteroyltriglutamate--homocysteine methyltransferase: metE (NQ541_03230).

## Lysine biosynthesis, DAP aminotransferase pathway, aspartate => lysine (module M00527, complete in this genome)
(1) L-Aspartate <=> 4-Phospho-L-aspartate. Reaction R00480 (NQ541_05490), as in step 1 of module M00017.
(2) 4-Phospho-L-aspartate <=> L-Aspartate 4-semialdehyde. Reaction R02291 (asd), as in step 2 of module M00017.
(3) L-Aspartate 4-semialdehyde <=> (2S,4S)-4-Hydroxy-2,3,4,5-tetrahydrodipicolinate. L-Aspartate 4-semialdehyde + Pyruvate <=> (2S,4S)-4-Hydroxy-2,3,4,5-tetrahydrodipicolinate + H2O (R10147, EC 4.3.3.7). Catalysed by 4-hydroxy-tetrahydrodipicolinate synthase: dapA (NQ541_03195).
(4) (2S,4S)-4-Hydroxy-2,3,4,5-tetrahydrodipicolinate <=> 2,3,4,5-Tetrahydrodipicolinate. 2,3,4,5-Tetrahydrodipicolinate + NAD+ + H2O <=> (2S,4S)-4-Hydroxy-2,3,4,5-tetrahydrodipicolinate + NADH + H+ (R04198, EC 1.17.1.8). Catalysed by 4-hydroxy-tetrahydrodipicolinate reductase: dapB (NQ541_08170). Alternatively: 2,3,4,5-Tetrahydrodipicolinate + NADP+ + H2O <=> (2S,4S)-4-Hydroxy-2,3,4,5-tetrahydrodipicolinate + NADPH + H+ (R04199, EC 1.17.1.8). Catalysed by 4-hydroxy-tetrahydrodipicolinate reductase: dapB.
(5) 2,3,4,5-Tetrahydrodipicolinate <=> LL-2,6-Diaminoheptanedioate. LL-2,6-Diaminoheptanedioate + 2-Oxoglutarate <=> 2,3,4,5-Tetrahydrodipicolinate + L-Glutamate + H2O (R07613, EC 2.6.1.83). Catalysed by LL-diaminopimelate aminotransferase: NQ541_04865, NQ541_10075.
(6) LL-2,6-Diaminoheptanedioate <=> meso-2,6-Diaminoheptanedioate (R02735, EC 5.1.1.7). Catalysed by diaminopimelate epimerase: dapF (NQ541_01680).
(7) meso-2,6-Diaminoheptanedioate <=> L-Lysine. meso-2,6-Diaminoheptanedioate <=> L-Lysine + CO2 (R00451, EC 4.1.1.20). Catalysed by diaminopimelate decarboxylase: NQ541_07175.

## PreQ1 biosynthesis, GTP => 7-Aminomethyl-7-deazaguanine (module M00988, complete in this genome)
(1) GTP <=> Formamidopyrimidine nucleoside triphosphate. GTP + H2O <=> Formamidopyrimidine nucleoside triphosphate (R00428, EC 3.5.4.16). Catalysed by GTP cyclohydrolase IA: folE (NQ541_03790), folE (NQ541_06330).
(2) Formamidopyrimidine nucleoside triphosphate <=> 2,5-Diaminopyrimidine nucleoside triphosphate. Formamidopyrimidine nucleoside triphosphate + H2O <=> 2,5-Diaminopyrimidine nucleoside triphosphate + Formate (R05046, EC 3.5.4.16). Catalysed by GTP cyclohydrolase IA: folE.
(3) 2,5-Diaminopyrimidine nucleoside triphosphate <=> 2,5-Diamino-6-(5'-triphosphoryl-3',4'-trihydroxy-2'-oxopentyl)-amino-4-oxopyrimidine (R05048, EC 3.5.4.16). Catalysed by GTP cyclohydrolase IA: folE.
(4) 2,5-Diamino-6-(5'-triphosphoryl-3',4'-trihydroxy-2'-oxopentyl)-amino-4-oxopyrimidine <=> 7,8-Dihydroneopterin 3'-triphosphate. 7,8-Dihydroneopterin 3'-triphosphate + H2O <=> 2,5-Diamino-6-(5'-triphosphoryl-3',4'-trihydroxy-2'-oxopentyl)-amino-4-oxopyrimidine (R04639, EC 3.5.4.16). Catalysed by GTP cyclohydrolase IA: folE.
(5) 7,8-Dihydroneopterin 3'-triphosphate <=> 6-Carboxy-5,6,7,8-tetrahydropterin. 7,8-Dihydroneopterin 3'-triphosphate + H2O <=> 6-Carboxy-5,6,7,8-tetrahydropterin + Acetaldehyde + Triphosphate (R09959, EC 4.1.2.50). Catalysed by 6-pyruvoyltetrahydropterin/6-carboxytetrahydropterin synthase: queD (NQ541_06340).
(6) 6-Carboxy-5,6,7,8-tetrahydropterin <=> 7-Carboxy-7-carbaguanine. 6-Carboxy-5,6,7,8-tetrahydropterin <=> 7-Carboxy-7-carbaguanine + Ammonia (R10002, EC 4.3.99.3). Catalysed by 7-carboxy-7-deazaguanine synthase: queE (NQ541_06335).
(7) 7-Carboxy-7-carbaguanine <=> 7-Cyano-7-carbaguanine. 2 ATP + Ammonia + 7-Carboxy-7-carbaguanine <=> 2 AMP + 2 Diphosphate + 7-Cyano-7-carbaguanine (R09978, EC 6.3.4.20). Catalysed by 7-cyano-7-deazaguanine synthase: queC (NQ541_06325).
(8) 7-Cyano-7-carbaguanine <=> 7-Aminomethyl-7-carbaguanine. 7-Aminomethyl-7-carbaguanine + 2 NADP+ <=> 7-Cyano-7-carbaguanine + 2 NADPH + 2 H+ (R07605, EC 1.7.1.13). Catalysed by 7-cyano-7-deazaguanine reductase: queF (NQ541_06320).

## Citrate cycle, first carbon oxidation, oxaloacetate => 2-oxoglutarate (module M00010, complete in this genome)
(1) Oxaloacetate + Acetyl-CoA <=> Citrate. Citrate + CoA <=> Acetyl-CoA + H2O + Oxaloacetate (R00351, EC 2.3.3.1). Catalysed by citrate synthase: NQ541_01255, NQ541_11740.
(2) Citrate <=> Isocitrate. Citrate <=> cis-Aconitate + H2O (R01325, EC 4.2.1.3). Catalysed by aconitate hydratase: NQ541_00870. Then: Isocitrate <=> cis-Aconitate + H2O (R01900, EC 4.2.1.3). Catalysed by aconitate hydratase: NQ541_00870. Alternatively: Citrate <=> Isocitrate (R01324, EC 4.2.1.3). Catalysed by aconitate hydratase: NQ541_00870.
(3) Isocitrate <=> 2-Oxoglutarate. Isocitrate + NADP+ <=> Oxalosuccinate + NADPH + H+ (R01899, EC 1.1.1.42). Catalysed by isocitrate dehydrogenase: NQ541_06770. Then: Oxalosuccinate <=> 2-Oxoglutarate + CO2 (R00268, EC 1.1.1.42). Catalysed by isocitrate dehydrogenase: NQ541_06770. Alternatively: Isocitrate + NADP+ <=> 2-Oxoglutarate + CO2 + NADPH + H+ (R00267, EC 1.1.1.42). Catalysed by isocitrate dehydrogenase: NQ541_06770.

## UDP-MurNAc biosynthesis, Fru-6P => UDP-MurNAc (module M00995, complete in this genome)
(1) D-Fructose 6-phosphate <=> D-Glucosamine 6-phosphate. L-Glutamine + D-Fructose 6-phosphate <=> L-Glutamate + D-Glucosamine 6-phosphate (R00768, EC 2.6.1.16). Catalysed by glutamine---fructose-6-phosphate transaminase (isomerizing): glmS (NQ541_02780).
(2) D-Glucosamine 6-phosphate <=> alpha-D-Glucosamine 1-phosphate. alpha-D-Glucosamine 1-phosphate <=> D-Glucosamine 6-phosphate (R02060, EC 5.4.2.10). Catalysed by phosphoglucosamine mutase: glmM (NQ541_01280).
(3) alpha-D-Glucosamine 1-phosphate <=> N-Acetyl-alpha-D-glucosamine 1-phosphate. Acetyl-CoA + alpha-D-Glucosamine 1-phosphate <=> CoA + N-Acetyl-alpha-D-glucosamine 1-phosphate (R05332, EC 2.3.1.157). Catalysed by bifunctional UDP-N-acetylglucosamine pyrophosphorylase / glucosamine-1-phosphate N-acetyltransferase: NQ541_07090.
(4) N-Acetyl-alpha-D-glucosamine 1-phosphate <=> UDP-N-acetyl-alpha-D-glucosamine. UTP + N-Acetyl-alpha-D-glucosamine 1-phosphate <=> Diphosphate + UDP-N-acetyl-alpha-D-glucosamine (R00416, EC 2.7.7.23). Catalysed by bifunctional UDP-N-acetylglucosamine pyrophosphorylase / glucosamine-1-phosphate N-acetyltransferase: NQ541_07090.
(5) UDP-N-acetyl-alpha-D-glucosamine <=> UDP-N-acetyl-3-(1-carboxyvinyl)-D-glucosamine. Phosphoenolpyruvate + UDP-N-acetyl-alpha-D-glucosamine <=> UDP-N-acetyl-3-(1-carboxyvinyl)-D-glucosamine + Orthophosphate (R00660, EC 2.5.1.7). Catalysed by UDP-N-acetylglucosamine 1-carboxyvinyltransferase: NQ541_11815.
(6) UDP-N-acetyl-3-(1-carboxyvinyl)-D-glucosamine <=> UDP-N-acetylmuramate. UDP-N-acetylmuramate + NAD+ <=> UDP-N-acetyl-3-(1-carboxyvinyl)-D-glucosamine + NADH + H+ (R03191, EC 1.3.1.98). Catalysed by UDP-N-acetylmuramate dehydrogenase: murB (NQ541_01310). Alternatively: UDP-N-acetylmuramate + NADP+ <=> UDP-N-acetyl-3-(1-carboxyvinyl)-D-glucosamine + NADPH + H+ (R03192, EC 1.3.1.98). Catalysed by UDP-N-acetylmuramate dehydrogenase: murB.

## De novo pyrimidine biosynthesis, glutamine (+ PRPP) => UMP (module M00051, complete in this genome)
(1) L-Glutamine <=> Carbamoyl phosphate. 2 ATP + L-Glutamine + HCO3- + H2O <=> 2 ADP + Orthophosphate + L-Glutamate + Carbamoyl phosphate (R00575, EC 6.3.5.5). Catalysed by carbamoyl-phosphate synthase large subunit: carB (NQ541_08430); carbamoyl-phosphate synthase small subunit: NQ541_08435.
(2) Carbamoyl phosphate <=> N-Carbamoyl-L-aspartate. Carbamoyl phosphate + L-Aspartate <=> Orthophosphate + N-Carbamoyl-L-aspartate (R01397, EC 2.1.3.2). Catalysed by aspartate carbamoyltransferase catalytic subunit: pyrB (NQ541_07005); aspartate carbamoyltransferase regulatory subunit: NQ541_07010.
(3) N-Carbamoyl-L-aspartate <=> (S)-Dihydroorotate. (S)-Dihydroorotate + H2O <=> N-Carbamoyl-L-aspartate (R01993, EC 3.5.2.3). Catalysed by dihydroorotase: NQ541_01935.
(4) (S)-Dihydroorotate <=> Orotate. (S)-Dihydroorotate + NAD+ <=> Orotate + H+ + NADH (R01869, EC 1.3.1.14). Catalysed by dihydroorotate dehydrogenase electron transfer subunit: NQ541_10165; dihydroorotate dehydrogenase (NAD+) catalytic subunit: NQ541_10160.
(5) Orotate + 5-Phospho-alpha-D-ribose 1-diphosphate <=> Orotidine 5'-phosphate. Orotidine 5'-phosphate + Diphosphate <=> Orotate + 5-Phospho-alpha-D-ribose 1-diphosphate (R01870, EC 2.4.2.10). Catalysed by orotate phosphoribosyltransferase: pyrE (NQ541_10155).
(6) Orotidine 5'-phosphate <=> UMP. Orotidine 5'-phosphate <=> UMP + CO2 (R00965, EC 4.1.1.23). Catalysed by orotidine-5'-phosphate decarboxylase: pyrF (NQ541_10170).

## Ornithine biosynthesis, glutamate => ornithine (module M00028, complete in this genome)
(1) L-Glutamate <=> N-Acetyl-L-glutamate. Acetyl-CoA + L-Glutamate <=> CoA + N-Acetyl-L-glutamate (R00259, EC 2.3.1.1). Catalysed by glutamate N-acetyltransferase / amino-acid N-acetyltransferase: argJ (NQ541_04020); N-acetylglutamate synthase: NQ541_04015.
(2) N-Acetyl-L-glutamate <=> N-Acetyl-L-glutamate 5-phosphate. ATP + N-Acetyl-L-glutamate <=> ADP + N-Acetyl-L-glutamate 5-phosphate (R02649, EC 2.7.2.8). Catalysed by acetylglutamate kinase: argB (NQ541_04025).
(3) N-Acetyl-L-glutamate 5-phosphate <=> N-Acetyl-L-glutamate 5-semialdehyde. N-Acetyl-L-glutamate 5-semialdehyde + Orthophosphate + NADP+ <=> N-Acetyl-L-glutamate 5-phosphate + NADPH + H+ (R03443, EC 1.2.1.38). Catalysed by N-acetyl-gamma-glutamyl-phosphate reductase: argC (NQ541_04010).
(4) N-Acetyl-L-glutamate 5-semialdehyde <=> N-Acetylornithine. N-Acetylornithine + 2-Oxoglutarate <=> N-Acetyl-L-glutamate 5-semialdehyde + L-Glutamate (R02283, EC 2.6.1.11). Catalysed by acetylornithine/N-succinyldiaminopimelate aminotransferase: NQ541_04030.
(5) N-Acetylornithine <=> L-Ornithine. N-Acetylornithine + L-Glutamate <=> L-Ornithine + N-Acetyl-L-glutamate (R02282, EC 2.3.1.35). Catalysed by glutamate N-acetyltransferase / amino-acid N-acetyltransferase: argJ.

## NAD biosynthesis, aspartate => quinolinate => NAD (module M00115, complete in this genome)
(1) L-Aspartate <=> Iminoaspartate. L-Aspartate + Oxygen <=> Iminoaspartate + Hydrogen peroxide (R00481, EC 1.4.3.16). Catalysed by L-aspartate oxidase: NQ541_12115.
(2) Iminoaspartate <=> Quinolinate. Quinolinate + 2 H2O + Orthophosphate <=> Iminoaspartate + Glycerone phosphate (R04292, EC 2.5.1.72). Catalysed by quinolinate synthase: nadA (NQ541_12120).
(3) Quinolinate <=> Nicotinate D-ribonucleotide. Nicotinate D-ribonucleotide + Diphosphate + CO2 <=> Quinolinate + 5-Phospho-alpha-D-ribose 1-diphosphate (R03348, EC 2.4.2.19). Catalysed by nicotinate-nucleotide pyrophosphorylase (carboxylating): nadC (NQ541_12110).
(4) Nicotinate D-ribonucleotide <=> Deamino-NAD+. ATP + Nicotinate D-ribonucleotide <=> Diphosphate + Deamino-NAD+ (R03005, EC 2.7.7.18). Catalysed by nicotinate-nucleotide adenylyltransferase: nadD (NQ541_05455).
(5) Deamino-NAD+ <=> NAD+. ATP + Deamino-NAD+ + L-Glutamine + H2O <=> AMP + Diphosphate + NAD+ + L-Glutamate (R00257, EC 6.3.5.1). Catalysed by NAD+ synthase (glutamine-hydrolysing): NQ541_09000.

## Pentose phosphate pathway, non-oxidative phase, fructose-6P => ribose-5P (module M00007, complete in this genome)
(1) D-Fructose 6-phosphate + D-Glyceraldehyde 3-phosphate <=> D-Erythrose 4-phosphate + D-Xylulose 5-phosphate (R01067, EC 2.2.1.1). Catalysed by transketolase: NQ541_00170, NQ541_00175.
(2) D-Erythrose 4-phosphate + D-Fructose 6-phosphate <=> Sedoheptulose 7-phosphate + D-Glyceraldehyde 3-phosphate. Sedoheptulose 7-phosphate + D-Glyceraldehyde 3-phosphate <=> D-Erythrose 4-phosphate + D-Fructose 6-phosphate (R08575, EC 2.2.1.2). Catalysed by transaldolase: fsa (NQ541_00165).
(3) Sedoheptulose 7-phosphate + D-Glyceraldehyde 3-phosphate <=> D-Ribose 5-phosphate + D-Xylulose 5-phosphate (R01641, EC 2.2.1.1). Catalysed by transketolase: NQ541_00170, NQ541_00175.
(4) D-Xylulose 5-phosphate <=> D-Ribulose 5-phosphate. D-Ribulose 5-phosphate <=> D-Xylulose 5-phosphate (R01529, EC 5.1.3.1). Catalysed by ribulose-phosphate 3-epimerase: rpe (NQ541_09770).
(5) D-Ribulose 5-phosphate <=> D-Ribose 5-phosphate. D-Ribose 5-phosphate <=> D-Ribulose 5-phosphate (R01056, EC 5.3.1.6). Catalysed by ribose 5-phosphate isomerase B: rpiB (NQ541_10560).

## C1-unit interconversion, prokaryotes (module M00140, complete in this genome)
(1) Tetrahydrofolate <=> 5,10-Methylenetetrahydrofolate. 5,10-Methylenetetrahydrofolate + Glycine + H2O <=> Tetrahydrofolate + L-Serine (R00945, EC 2.1.2.1). Catalysed by glycine hydroxymethyltransferase: NQ541_04395.
(2) 5,10-Methylenetetrahydrofolate <=> 5,10-Methenyltetrahydrofolate. 5,10-Methylenetetrahydrofolate + NADP+ <=> 5,10-Methenyltetrahydrofolate + NADPH (R01220, EC 1.5.1.5). Catalysed by methylenetetrahydrofolate dehydrogenase (NADP+) / methenyltetrahydrofolate cyclohydrolase: folD (NQ541_06650).
(3) 5,10-Methenyltetrahydrofolate <=> 10-Formyltetrahydrofolate. 5,10-Methenyltetrahydrofolate + H2O <=> 10-Formyltetrahydrofolate + H+ (R01655, EC 3.5.4.9). Catalysed by methylenetetrahydrofolate dehydrogenase (NADP+) / methenyltetrahydrofolate cyclohydrolase: folD.
(4) 10-Formyltetrahydrofolate <=> Tetrahydrofolate. Tetrahydrofolate + Formate + ATP <=> ADP + Orthophosphate + 10-Formyltetrahydrofolate (R00943, EC 6.3.4.3). Catalysed by formate--tetrahydrofolate ligase: NQ541_06655.

## Galactose degradation, Leloir pathway, galactose => alpha-D-glucose-1P (module M00632, complete in this genome)
(1) D-Galactose <=> alpha-D-Galactose (R10619, EC 5.1.3.3). Catalysed by aldose 1-epimerase: NQ541_07105.
(2) alpha-D-Galactose <=> alpha-D-Galactose 1-phosphate. ATP + alpha-D-Galactose <=> ADP + alpha-D-Galactose 1-phosphate (R01092, EC 2.7.1.6). Catalysed by galactokinase: NQ541_04295.
(3) alpha-D-Galactose 1-phosphate + UDP-glucose <=> UDP-alpha-D-galactose + D-Glucose 1-phosphate. UDP-glucose + alpha-D-Galactose 1-phosphate <=> D-Glucose 1-phosphate + UDP-alpha-D-galactose (R00955, EC 2.7.7.12). Catalysed by UDPglucose--hexose-1-phosphate uridylyltransferase: galT (NQ541_04290).
(4) UDP-alpha-D-galactose <=> UDP-glucose. UDP-glucose <=> UDP-alpha-D-galactose (R00291, EC 5.1.3.2). Catalysed by UDP-glucose 4-epimerase: galE (NQ541_04275).

## Leucine biosynthesis, 2-oxoisovalerate => 2-oxoisocaproate (module M00432, complete in this genome)
(1) 3-Methyl-2-oxobutanoic acid + Acetyl-CoA <=> alpha-Isopropylmalate. alpha-Isopropylmalate + CoA <=> Acetyl-CoA + 3-Methyl-2-oxobutanoic acid + H2O (R01213, EC 2.3.3.13). Catalysed by 2-isopropylmalate synthase: NQ541_05805.
(2) alpha-Isopropylmalate => (2R,3S)-3-Isopropylmalate. alpha-Isopropylmalate <=> 2-Isopropylmaleate + H2O (R03968, EC 4.2.1.33). Catalysed by 3-isopropylmalate/(R)-2-methylmalate dehydratase large subunit: leuC (NQ541_03570); 3-isopropylmalate/(R)-2-methylmalate dehydratase small subunit: leuD (NQ541_03575). Then: (2R,3S)-3-Isopropylmalate <=> 2-Isopropylmaleate + H2O (R04001, EC 4.2.1.33). Catalysed by 3-isopropylmalate/(R)-2-methylmalate dehydratase large subunit: leuC; 3-isopropylmalate/(R)-2-methylmalate dehydratase small subunit: leuD.
(3) (2R,3S)-3-Isopropylmalate <=> 4-Methyl-2-oxopentanoate. (2R,3S)-3-Isopropylmalate + NAD+ <=> (2S)-2-Isopropyl-3-oxosuccinate + NADH + H+ (R04426, EC 1.1.1.85). Catalysed by 3-isopropylmalate dehydrogenase: leuB (NQ541_05040). Then: 4-Methyl-2-oxopentanoate + CO2 <=> (2S)-2-Isopropyl-3-oxosuccinate (R01652). Non-enzymatic.

## Serine biosynthesis, glycerate-3P => serine (module M00020, complete in this genome)
(1) 3-Phospho-D-glycerate <=> 3-Phosphonooxypyruvate. 3-Phospho-D-glycerate + NAD+ <=> 3-Phosphonooxypyruvate + NADH + H+ (R01513, EC 1.1.1.95). Catalysed by D-3-phosphoglycerate dehydrogenase / 2-oxoglutarate reductase: NQ541_05060.
(2) 3-Phosphonooxypyruvate <=> O-Phospho-L-serine. O-Phospho-L-serine + 2-Oxoglutarate <=> 3-Phosphonooxypyruvate + L-Glutamate (R04173, EC 2.6.1.52). Catalysed by phosphoserine aminotransferase: serC (NQ541_05055).
(3) O-Phospho-L-serine <=> L-Serine. O-Phospho-L-serine + H2O <=> L-Serine + Orthophosphate (R00582, EC 3.1.3.3). Catalysed by phosphoserine / homoserine phosphotransferase: thrH.

## Proline biosynthesis, glutamate => proline (module M00015, complete in this genome)
(1) L-Glutamate <=> L-Glutamyl 5-phosphate. ATP + L-Glutamate <=> ADP + L-Glutamyl 5-phosphate (R00239, EC 2.7.2.11). Catalysed by glutamate 5-kinase: proB (NQ541_08305).
(2) L-Glutamyl 5-phosphate <=> L-Glutamate 5-semialdehyde. L-Glutamate 5-semialdehyde + Orthophosphate + NADP+ <=> L-Glutamyl 5-phosphate + NADPH + H+ (R03313, EC 1.2.1.41). Catalysed by glutamate-5-semialdehyde dehydrogenase: NQ541_04005.
(3) L-Glutamate 5-semialdehyde <=> (S)-1-Pyrroline-5-carboxylate. L-Glutamate 5-semialdehyde <=> (S)-1-Pyrroline-5-carboxylate + H2O (R03314). Non-enzymatic.
(4) (S)-1-Pyrroline-5-carboxylate <=> L-Proline. L-Proline + NADP+ <=> (S)-1-Pyrroline-5-carboxylate + NADPH + H+ (R01251, EC 1.5.1.2). Catalysed by pyrroline-5-carboxylate reductase: proC (NQ541_10475).

## Glycogen biosynthesis, glucose-1P => glycogen/starch (module M00854, complete in this genome)
(1) D-Glucose 1-phosphate <=> UDP-glucose. Reaction R00289. No gene is listed for this step.
(2) UDP-glucose <=> Amylose. Reaction R00292. No gene is listed for this step.
(3) From the substrate of step 1: D-Glucose 1-phosphate <=> ADP-glucose. ATP + D-Glucose 1-phosphate <=> Diphosphate + ADP-glucose (R00948, EC 2.7.7.27). Catalysed by glucose-1-phosphate adenylyltransferase: glgD (NQ541_10765), NQ541_10770, NQ541_11840, glgD (NQ541_11845).
(4) ADP-glucose <=> Amylose. ADP-glucose + Amylose <=> ADP + Amylose (R02421, EC 2.4.1.21). Catalysed by starch synthase: glgA (NQ541_05175).
(5) Amylose <=> Starch (R02110, EC 2.4.1.18). Catalysed by 1,4-alpha-glucan branching enzyme: glgB (NQ541_00910).

## Cysteine biosynthesis, serine => cysteine (module M00021, complete in this genome)
(1) L-Serine <=> O-Acetyl-L-serine. L-Serine + Acetyl-CoA <=> O-Acetyl-L-serine + CoA (R00586, EC 2.3.1.30). Catalysed by serine O-acetyltransferase: cysE (NQ541_04550).
(2) O-Acetyl-L-serine + Hydrogen sulfide <=> L-Cysteine. O-Acetyl-L-serine + Hydrogen sulfide <=> L-Cysteine + Acetate (R00897, EC 2.5.1.47). Catalysed by cysteine synthase: cysK (NQ541_11810).

## Phosphate acetyltransferase-acetate kinase pathway, acetyl-CoA => acetate (module M00579, complete in this genome)
(1) Acetyl-CoA <=> Acetyl phosphate. Acetyl-CoA + Orthophosphate <=> CoA + Acetyl phosphate (R00230, EC 2.3.1.8). Catalysed by phosphate acetyltransferase: pta (NQ541_06755).
(2) Acetyl phosphate <=> Acetate. ATP + Acetate <=> ADP + Acetyl phosphate (R00315, EC 2.7.2.1). Catalysed by acetate kinase: NQ541_06750.

## De novo purine biosynthesis, PRPP + glutamine => IMP (module M00048, partly present)
(1) 5-Phospho-alpha-D-ribose 1-diphosphate + L-Glutamine <=> 5-Phosphoribosylamine. 5-Phosphoribosylamine + Diphosphate + L-Glutamate <=> L-Glutamine + 5-Phospho-alpha-D-ribose 1-diphosphate + H2O (R01072, EC 2.4.2.14). Catalysed by amidophosphoribosyltransferase: purF (NQ541_07355).
(2) 5-Phosphoribosylamine <=> 5'-Phosphoribosylglycinamide. ATP + 5-Phosphoribosylamine + Glycine <=> ADP + Orthophosphate + 5'-Phosphoribosylglycinamide (R04144, EC 6.3.4.13). Catalysed by phosphoribosylamine---glycine ligase: purD (NQ541_10115).
(3) 5'-Phosphoribosylglycinamide <=> 5'-Phosphoribosyl-N-formylglycinamide. 10-Formyltetrahydrofolate + 5'-Phosphoribosylglycinamide <=> Tetrahydrofolate + 5'-Phosphoribosyl-N-formylglycinamide (R04325, EC 2.1.2.2). Catalysed by phosphoribosylglycinamide formyltransferase 1: purN (NQ541_10120).
(4) 5'-Phosphoribosyl-N-formylglycinamide <=> 2-(Formamido)-N1-(5'-phosphoribosyl)acetamidine. ATP + 5'-Phosphoribosyl-N-formylglycinamide + L-Glutamine + H2O <=> ADP + Orthophosphate + 2-(Formamido)-N1-(5'-phosphoribosyl)acetamidine + L-Glutamate (R04463, EC 6.3.5.3). Catalysed by phosphoribosylformylglycinamidine synthase: NQ541_04500.
(5) 2-(Formamido)-N1-(5'-phosphoribosyl)acetamidine <=> Aminoimidazole ribotide. ATP + 2-(Formamido)-N1-(5'-phosphoribosyl)acetamidine <=> ADP + Orthophosphate + Aminoimidazole ribotide (R04208, EC 6.3.3.1). Catalysed by phosphoribosylformylglycinamidine cyclo-ligase: purM (NQ541_10125).
(6) Aminoimidazole ribotide <=> 5-Carboxyamino-1-(5-phospho-D-ribosyl)imidazole. Reaction R07404. No gene is listed for this step.
(7) 5-Carboxyamino-1-(5-phospho-D-ribosyl)imidazole <=> 1-(5-Phospho-D-ribosyl)-5-amino-4-imidazolecarboxylate (R07405, EC 5.4.99.18). Catalysed by 5-(carboxyamino)imidazole ribonucleotide mutase: purE (NQ541_10130).
(8) 1-(5-Phospho-D-ribosyl)-5-amino-4-imidazolecarboxylate <=> 1-(5'-Phosphoribosyl)-5-amino-4-(N-succinocarboxamide)-imidazole. ATP + 1-(5-Phospho-D-ribosyl)-5-amino-4-imidazolecarboxylate + L-Aspartate <=> ADP + Orthophosphate + 1-(5'-Phosphoribosyl)-5-amino-4-(N-succinocarboxamide)-imidazole (R04591, EC 6.3.2.6). Catalysed by phosphoribosylaminoimidazole-succinocarboxamide synthase: NQ541_00830.
(9) 1-(5'-Phosphoribosyl)-5-amino-4-(N-succinocarboxamide)-imidazole <=> 1-(5'-Phosphoribosyl)-5-amino-4-imidazolecarboxamide. 1-(5'-Phosphoribosyl)-5-amino-4-(N-succinocarboxamide)-imidazole <=> Fumarate + 1-(5'-Phosphoribosyl)-5-amino-4-imidazolecarboxamide (R04559, EC 4.3.2.2). Catalysed by adenylosuccinate lyase: purB (NQ541_07350).
(10) 1-(5'-Phosphoribosyl)-5-amino-4-imidazolecarboxamide <=> 1-(5'-Phosphoribosyl)-5-formamido-4-imidazolecarboxamide. 10-Formyltetrahydrofolate + 1-(5'-Phosphoribosyl)-5-amino-4-imidazolecarboxamide <=> Tetrahydrofolate + 1-(5'-Phosphoribosyl)-5-formamido-4-imidazolecarboxamide (R04560, EC 2.1.2.3). Catalysed by phosphoribosylaminoimidazolecarboxamide formyltransferase / IMP cyclohydrolase: NQ541_01730.
(11) 1-(5'-Phosphoribosyl)-5-formamido-4-imidazolecarboxamide <=> IMP. IMP + H2O <=> 1-(5'-Phosphoribosyl)-5-formamido-4-imidazolecarboxamide (R01127, EC 3.5.4.10). Catalysed by phosphoribosylaminoimidazolecarboxamide formyltransferase / IMP cyclohydrolase: NQ541_01730; IMP cyclohydrolase: NQ541_01725.

## Citrate cycle (TCA cycle, Krebs cycle) (module M00009, partly present)
(1) Acetyl-CoA + Oxaloacetate <=> Citrate. Reaction R00351 (NQ541_01255, NQ541_11740), as in step 1 of module M00010.
(2) Citrate <=> Isocitrate. Reaction R01325 (NQ541_00870), as in step 2 of module M00010. Then: Reaction R01900 (NQ541_00870), as in step 2 of module M00010. Alternatively: Reaction R01324 (NQ541_00870), as in step 2 of module M00010.
(3) Isocitrate <=> 2-Oxoglutarate. Reaction R01899 (NQ541_06770), as in step 3 of module M00010. Then: Reaction R00268 (NQ541_06770), as in step 3 of module M00010. Alternatively: Reaction R00267 (NQ541_06770), as in step 3 of module M00010.
(4) 2-Oxoglutarate + Enzyme N6-(lipoyl)lysine => [Dihydrolipoyllysine-residue succinyltransferase] S-succinyldihydrolipoyllysine. Reaction R00621 then R03316 or R01700. No gene is listed for this step.
(5) [Dihydrolipoyllysine-residue succinyltransferase] S-succinyldihydrolipoyllysine => Succinyl-CoA + Enzyme N6-(dihydrolipoyl)lysine. Reaction R02570. No gene is listed for this step.
(6) Enzyme N6-(dihydrolipoyl)lysine <=> Enzyme N6-(lipoyl)lysine. Reaction R07618. No gene is listed for this step.
(7) Succinyl-CoA <=> Succinate. Reaction R00405 or R00432 or R00727 or R10343. No gene is listed for this step.
(8) Succinate <=> Fumarate. Quinone + Succinate <=> Hydroquinone + Fumarate (R02164, EC 1.3.5.1). Catalysed by succinate dehydrogenase flavoprotein subunit: NQ541_00280; succinate dehydrogenase iron-sulfur subunit: NQ541_00285.
(9) Fumarate <=> (S)-Malate. (S)-Malate <=> Fumarate + H2O (R01082, EC 4.2.1.2). Catalysed by fumarate hydratase subunit alpha: NQ541_12380; fumarate hydratase subunit beta: NQ541_12375.
(10) (S)-Malate <=> Oxaloacetate. Reaction R00342 or R00361. No gene is listed for this step.

## C5 isoprenoid biosynthesis, non-mevalonate pathway (module M00096, partly present)
(1) D-Glyceraldehyde 3-phosphate + Pyruvate <=> 1-Deoxy-D-xylulose 5-phosphate. Pyruvate + D-Glyceraldehyde 3-phosphate <=> 1-Deoxy-D-xylulose 5-phosphate + CO2 (R05636, EC 2.2.1.7). Catalysed by 1-deoxy-D-xylulose-5-phosphate synthase: dxs (NQ541_05140), NQ541_05300.
(2) 1-Deoxy-D-xylulose 5-phosphate <=> 2-C-Methyl-D-erythritol 4-phosphate. 2-C-Methyl-D-erythritol 4-phosphate + NADP+ <=> 1-Deoxy-D-xylulose 5-phosphate + NADPH + H+ (R05688, EC 1.1.1.267). Catalysed by 1-deoxy-D-xylulose-5-phosphate reductoisomerase: dxr (NQ541_08460).
(3) 2-C-Methyl-D-erythritol 4-phosphate <=> 4-(Cytidine 5'-diphospho)-2-C-methyl-D-erythritol. 2-C-Methyl-D-erythritol 4-phosphate + CTP <=> 4-(Cytidine 5'-diphospho)-2-C-methyl-D-erythritol + Diphosphate (R05633, EC 2.7.7.60). Catalysed by 2-C-methyl-D-erythritol 4-phosphate cytidylyltransferase: ispD (NQ541_01760).
